blankName (saracardoso/Metabolic_Models): Propanoate metabolism
Organism: Homo sapiens
21 reactions and 45 genes.

1. MAR00153, EC 6.2.1.17, 6.2.1.1, 3.1.2.2
   ATP + CoA + propanoate -> AMP + PPi + propanoyl-CoA  (cytosol)
   Genes: ACSS3 or ACSS2 or ACSS1
   Evidence: PMID 11013297, 11013297, 10843999, 11150295, 1924964, 2009071, 7341659 Closed in the default model.

2. MAR04331, EC 6.2.1.17, 6.2.1.1
   AMP + H+ + propanoyl-CoA -> CoA + propinol adenylate  (cytosol)
   Genes: ACSS3 or ACSS2 or ACSS1
   Evidence: PMID 10843999, 1924964, 2009071, 2884217, 7341659 Closed in the default model.

3. MAR08078
   H2O + OAA + propanoyl-CoA -> 2-methylcitrate + CoA + H+  (cytosol)

4. MAR03800, EC 1.2.7.2
   2-oxobutyrate + CoA + NAD+ -> CO2 + NADH + propanoyl-CoA  (mitochondria)
   Genes: BCKDHB and DLD and DBT and BCKDHA
   Evidence: PMID 2649080, 283398, 3718468, 9381974

5. MAR03212, EC 1.3.99.3
   FAD + propanoyl-CoA -> acrylyl-CoA + FADH2  (mitochondria)
   Genes: ACAD10 or ACADM or ACADS or ACAD8 or ACAD9 or ACADSB or ACAD11 Closed in the default model.

6. MAR03797, EC 6.2.1.17
   AMP + PPi + propanoyl-CoA -> ATP + CoA + propanoate  (mitochondria)
   Genes: ACSS3 or ACSS2 or ACSS1
   Evidence: PMID 10843999, 11150295, 1924964, 2009071, 7341659 Closed in the default model.

7. MAR04460, EC 6.2.1.1, 6.2.1.17
   ATP + H+ + propanoate -> PPi + propinol adenylate  (mitochondria)
   Genes: ACSS3 or ACSS2 or ACSS1
   Evidence: PMID 10843999, 1924964, 2009071, 2884217, 7341659 Closed in the default model.

8. Formation of 2-Methyl-3-Oxo-Valeryl Coa (MAR11486), EC 2.3.1.9
   2 propanoyl-CoA <-> CoA + 2-Methyl-3-Oxo-Valeryl Coenzyme A  (mitochondria)
   Genes: ACAT1

9. Formation of 2-Methyl-3-Oxo-Valerate (MAR11487)
   H2O + 2-Methyl-3-Oxo-Valeryl Coenzyme A -> CoA + H+ + 2-Methyl-3-Oxo-Valerate  (mitochondria)

10. MAR04105, EC 4.1.1.9
   H+ + malonyl-CoA -> acetyl-CoA + CO2  (cytosol)
   Genes: MLYCD
   Evidence: PMID 101148, 10455107, 15003260, 4180063, 4731972, 5578610, 9869665

11. MAR04106, EC 4.1.1.9
   H+ + malonyl-CoA -> acetyl-CoA + CO2  (mitochondria)
   Genes: MLYCD
   Evidence: PMID 101148, 10455107, 15003260, 4180063, 4731972, 5578610, 9869665

12. MAR04107, EC 4.1.1.9
   H+ + malonyl-CoA -> acetyl-CoA + CO2  (peroxisome)
   Genes: MLYCD
   Evidence: PMID 101148, 10455107, 15003260, 4180063, 4731972, 5578610, 9869665

13. MAR04459, EC 6.2.1.1, 6.2.1.17
   ATP + H+ + propanoate -> PPi + propinol adenylate  (cytosol)
   Genes: ACSS3 or ACSS2 or ACSS1
   Evidence: PMID 10843999, 1924964, 2009071, 2884217, 7341659 Closed in the default model.

14. MAR04464, EC 4.1.1.4
   acetoacetate + H+ -> acetone + CO2  (mitochondria)
   Evidence: PMID 4076528, 4624981, 963888

15. MAR04741, EC 3.1.2.4
   3-hydroxypropionyl-CoA + H2O -> CoA + H+ + hydracrylate  (mitochondria)
   Genes: HIBCH
   Evidence: PMID 10989434, 8188708, 8824301

16. MAR04497, EC 1.1.1.59
   hydracrylate + NAD+ -> 3-oxopropanoate + H+ + NADH  (mitochondria)
   Genes: DHCR24
   Evidence: PMID 13672942

17. MAR04282, EC 1.2.1.18, 1.2.1.27
   3-oxopropanoate + CoA + NAD+ -> acetyl-CoA + CO2 + NADH  (mitochondria)
   Genes: ALDH6A1
   Evidence: PMID 10989432, 1527093, 2768248, 4285894

18. MAR09803
   2 H+ + malonyl-CoA + NADPH -> H2O + NADP+ + 3-oxopropionyl-CoA  (mitochondria) Closed in the default model.

19. MAR09804, EC 1.1.1.-
   3-hydroxypropionyl-CoA + NADP+ -> H+ + NADPH + 3-oxopropionyl-CoA  (mitochondria)
   Genes: HSD17B14 or HSD3B7 or DHRS2 or HTATIP2 or RDH10 or MDH1B or RDH12 or CBR4 or CTBP1 or RDH13 or BDH2 or HSD11B1L or SDR9C7 or SDR16C5 or HSD11B2 or SDR42E2 or SDR42E1 or WWOX or AKR1C1 or ADH5 or AKR1B10 or HSD17B11 or AKR1C4 or HSD17B8 or AKR1B15 or RDH14 Closed in the default model.

20. Acetate Coenzyme A Ligase (ADP-Forming) (MAR11394), EC 6.2.1.13
   ATP + CoA + propanoate -> ADP + Pi + propanoyl-CoA  (cytosol)
   Genes: ACSS2
   Evidence: PMID 10843999 Closed in the default model.

21. Formation of 2-Methyl-3-Hydroxy-Valerate (MAR11489)
   H+ + NADH + 2-Methyl-3-Oxo-Valerate <-> NAD+ + 2-Methyl-3-Hydroxy-Valerate  (cytosol)